A KEGG organism pathway
Organism: Klebsiella pneumoniae subsp. rhinoscleromatis SB3432 (Prokaryotes > Bacteria > Enterobacteria > Klebsiella)
Derived from the reference map by orthology, which does not show that the pathway is active here.

Reaction sequence 1:
1. ADP => dADP. dADP + Thioredoxin disulfide + H2O <=> Thioredoxin + ADP (R02017, EC 1.17.4.1). Catalysed by ribonucleoside-diphosphate reductase alpha chain: nrdE (KPR_1283), nrdA (KPR_2071); ribonucleoside-diphosphate reductase beta chain: nrdF (KPR_1282), nrdB (KPR_2070).
2. dADP <=> dATP. ATP + dADP <=> ADP + dATP (R01137, EC 2.7.4.6). Catalysed by nucleoside-diphosphate kinase: ndk (KPR_1428).
3. New starting compound: GDP => dGDP. dGDP + Thioredoxin disulfide + H2O <=> GDP + Thioredoxin (R02019, EC 1.17.4.1). Catalysed by ribonucleoside-diphosphate reductase alpha chain: nrdE, nrdA; ribonucleoside-diphosphate reductase beta chain: nrdF, nrdB.
4. dGDP <=> dGTP. ATP + dGDP <=> ADP + dGTP (R01857, EC 2.7.4.6). Catalysed by nucleoside-diphosphate kinase: ndk.
5. New starting compound: CDP => dCDP. dCDP + Thioredoxin disulfide + H2O <=> Thioredoxin + CDP (R02024, EC 1.17.4.1). Catalysed by ribonucleoside-diphosphate reductase alpha chain: nrdE, nrdA; ribonucleoside-diphosphate reductase beta chain: nrdF, nrdB.
6. dCDP <=> dCTP. ATP + dCDP <=> ADP + dCTP (R02326, EC 2.7.4.6). Catalysed by nucleoside-diphosphate kinase: ndk.
7. New starting compound: UDP <=> dUDP. dUDP + Thioredoxin disulfide + H2O <=> Thioredoxin + UDP (R02018, EC 1.17.4.1). Catalysed by ribonucleoside-diphosphate reductase alpha chain: nrdE, nrdA; ribonucleoside-diphosphate reductase beta chain: nrdF, nrdB.
8. dUDP <=> dUTP. ATP + dUDP <=> ADP + dUTP (R02331, EC 2.7.4.6). Catalysed by nucleoside-diphosphate kinase: ndk.

Reaction sequence 2:
1. UDP <=> dUDP. Reaction R02018 (nrdE, nrdA, nrdF, nrdB), as in step 7 of reaction sequence 1.
2. dUDP <=> dUTP. Reaction R02331 (ndk), as in step 8 of reaction sequence 1.
3. dUTP => dUMP. dUTP + H2O <=> dUMP + Diphosphate (R02100, EC 3.6.1.23). Catalysed by dUTP diphosphatase: dut (KPR_4933).
4. dUMP => dTMP. dUMP + 5,10-Methylenetetrahydrofolate <=> Dihydrofolate + dTMP (R02101, EC 2.1.1.45). Catalysed by thymidylate synthase: thyA (KPR_1797).
5. dTMP => dTDP. ATP + dTMP <=> ADP + dTDP (R02094, EC 2.7.4.9). Catalysed by dTMP kinase: tmk (KPR_2136).
6. dTDP <=> dTTP. ATP + dTDP <=> ADP + dTTP (R02093, EC 2.7.4.6). Catalysed by nucleoside-diphosphate kinase: ndk.

Reaction sequence 3:
1. IMP => Xanthosine 5'-phosphate. IMP + NAD+ + H2O <=> Xanthosine 5'-phosphate + NADH + H+ (R01130, EC 1.1.1.205). Catalysed by IMP dehydrogenase: guaB (KPR_1441).
2. Xanthosine 5'-phosphate => GMP. ATP + Xanthosine 5'-phosphate + Ammonia <=> AMP + Diphosphate + GMP (R01230, EC 6.3.5.2). Catalysed by GMP synthase (glutamine-hydrolysing): guaA (KPR_1442), unnamed protein product (KPR_2414). Alternatively: ATP + Xanthosine 5'-phosphate + L-Glutamine + H2O <=> AMP + Diphosphate + GMP + L-Glutamate (R01231, EC 6.3.5.2). Catalysed by GMP synthase (glutamine-hydrolysing): guaA, unnamed protein product.
3. GMP <=> GDP. ATP + GMP <=> ADP + GDP (R00332, EC 2.7.4.8). Catalysed by guanylate kinase: gmk (KPR_0361).
4. GDP <=> GTP. ATP + GDP <=> ADP + GTP (R00330, EC 2.7.4.6). Catalysed by nucleoside-diphosphate kinase: ndk.

Reaction sequence 4:
1. UMP <=> UDP. ATP + UMP <=> ADP + UDP (R00158, EC 2.7.4.22). Catalysed by uridylate kinase: pyrH (KPR_1115).
2. UDP <=> UTP. ATP + UDP <=> ADP + UTP (R00156, EC 2.7.4.6). Catalysed by nucleoside-diphosphate kinase: ndk.
3. UTP => CTP. ATP + UTP + Ammonia <=> ADP + Orthophosphate + CTP (R00571, EC 6.3.4.2). Catalysed by CTP synthase: pyrG (KPR_4133). Alternatively: ATP + UTP + L-Glutamine + H2O <=> ADP + Orthophosphate + CTP + L-Glutamate (R00573, EC 6.3.4.2). Catalysed by CTP synthase: pyrG.
4. CTP <=> CDP. ATP + CDP <=> ADP + CTP (R00570, EC 2.7.4.6). Catalysed by nucleoside-diphosphate kinase: ndk.

Reaction sequence 5:
1. IMP => N6-(1,2-Dicarboxyethyl)-AMP. GTP + IMP + L-Aspartate <=> GDP + Orthophosphate + N6-(1,2-Dicarboxyethyl)-AMP (R01135, EC 6.3.4.4). Catalysed by adenylosuccinate synthase: purA (KPR_0552).
2. N6-(1,2-Dicarboxyethyl)-AMP => AMP. N6-(1,2-Dicarboxyethyl)-AMP <=> Fumarate + AMP (R01083, EC 4.3.2.2). Catalysed by adenylosuccinate lyase: purB (KPR_2184).
3. AMP <=> ADP. ATP + AMP <=> 2 ADP (R00127, EC 2.7.4.3). Catalysed by adenylate kinase: adk (KPR_4210).
4. ADP <=> ATP. ATP + NDP <=> ADP + Nucleoside triphosphate (R00331, EC 2.7.4.6). Catalysed by nucleoside-diphosphate kinase: ndk.

Reaction sequence 6 (genes listed for only part of it):
1. AMP => IMP. Reaction R00181. No gene is listed for this step.
2. IMP => Inosine. IMP + H2O <=> Inosine + Orthophosphate (R01126, EC 3.1.3.5, 3.1.3.-). Catalysed by 5'-nucleotidase: nagD (KPR_3883); 5'/3'-nucleotidase: surE (KPR_4103); 5'-nucleotidase / UDP-sugar diphosphatase: ushA (KPR_4217); GMP/IMP 5'-nucleotidase: unnamed protein product (KPR_0699).
3. From the substrate of step 1: AMP => Adenosine. AMP + H2O <=> Adenosine + Orthophosphate (R00183, EC 3.1.3.5). Catalysed by 5'-nucleotidase: nagD; 5'/3'-nucleotidase: surE; 5'-nucleotidase / UDP-sugar diphosphatase: ushA.
4. Adenosine => Inosine. Adenosine + H2O <=> Inosine + Ammonia (R01560, EC 3.5.4.4). Catalysed by adenosine deaminase: add (KPR_2997); purine-nucleoside/S-methyl-5'-thioadenosine phosphorylase / adenosine deaminase: yfiH (KPR_1357), unnamed protein product (KPR_2660).
5. Inosine <=> Hypoxanthine. Inosine + Orthophosphate <=> Hypoxanthine + alpha-D-Ribose 1-phosphate (R01863, EC 2.4.2.1). Catalysed by purine-nucleoside phosphorylase: deoD (KPR_0918); purine-nucleoside/S-methyl-5'-thioadenosine phosphorylase / adenosine deaminase: yfiH, unnamed protein product; purine/pyrimidine-nucleoside phosphorylase: unnamed protein product (KPR_4389).
6. Hypoxanthine => Xanthine. Reaction R01768 or R01769. No gene is listed for this step.
7. Xanthine => Urate. Reaction R02103 or R02107. No gene is listed for this step.

Reaction sequence 7 (genes listed for only part of it):
1. GMP => Guanosine. GMP + H2O <=> Guanosine + Orthophosphate (R01227, EC 3.1.3.5, 3.1.3.-). Catalysed by 5'-nucleotidase: nagD; 5'/3'-nucleotidase: surE; 5'-nucleotidase / UDP-sugar diphosphatase: ushA; GMP/IMP 5'-nucleotidase: unnamed protein product.
2. Guanosine <=> Guanine. Guanosine + Orthophosphate <=> Guanine + alpha-D-Ribose 1-phosphate (R02147, EC 2.4.2.1). Catalysed by purine-nucleoside phosphorylase: deoD; purine-nucleoside/S-methyl-5'-thioadenosine phosphorylase / adenosine deaminase: yfiH, unnamed protein product; purine/pyrimidine-nucleoside phosphorylase: unnamed protein product.
3. Guanine => Xanthine. Guanine + H2O <=> Xanthine + Ammonia (R01676, EC 3.5.4.3). Catalysed by guanine deaminase: unnamed protein product (KPR_1972).
4. Xanthine => Urate. Reaction R02103 or R02107. No gene is listed for this step.

Further reactions:
* AMP => Adenine. AMP + H2O <=> Adenine + D-Ribose 5-phosphate (R00182, EC 3.2.2.4). Catalysed by AMP nucleosidase: amn (KPR_3396); pyrimidine/purine-5'-nucleotide nucleosidase: ygdH (KPR_4147).
* Adenine <=> AMP. AMP + Diphosphate <=> Adenine + 5-Phospho-alpha-D-ribose 1-diphosphate (R00190, EC 2.4.2.7). Catalysed by adenine phosphoribosyltransferase: apt (KPR_4205).
* Adenine => Hypoxanthine. Adenine + H2O <=> Hypoxanthine + Ammonia (R01244, EC 3.5.4.2). Catalysed by adenine deaminase: ade (KPR_1545).
* Hypoxanthine => IMP. IMP + Diphosphate <=> Hypoxanthine + 5-Phospho-alpha-D-ribose 1-diphosphate (R01132, EC 2.4.2.8). Catalysed by hypoxanthine phosphoribosyltransferase: hpt (KPR_1063).
* GMP => IMP. IMP + Ammonia + NADP+ <=> GMP + NADPH + H+ (R01134, EC 1.7.1.7). Catalysed by GMP reductase: guaC (KPR_1035).
* dGTP => Deoxyguanosine. dGTP + H2O <=> Deoxyguanosine + Triphosphate (R01856, EC 3.1.5.1). Catalysed by dGTPase: dgt (KPR_1106).
* dGMP => Deoxyguanosine. dGMP + H2O <=> Deoxyguanosine + Orthophosphate (R01968, EC 3.1.3.5, 3.1.3.89). Catalysed by 5'-nucleotidase: nagD; 5'/3'-nucleotidase: surE; 5'-deoxynucleotidase: unnamed protein product (KPR_2024); 5'-nucleotidase / UDP-sugar diphosphatase: ushA.
* Deoxyguanosine <=> Guanine. Deoxyguanosine + Orthophosphate <=> Guanine + 2-Deoxy-D-ribose 1-phosphate (R01969, EC 2.4.2.1). Catalysed by purine-nucleoside phosphorylase: deoD.
* Guanine => GMP. GMP + Diphosphate <=> Guanine + 5-Phospho-alpha-D-ribose 1-diphosphate (R01229, EC 2.4.2.22, 2.4.2.8). Catalysed by hypoxanthine phosphoribosyltransferase: hpt; xanthine phosphoribosyltransferase: gpt (KPR_1177).
* dGMP <=> dGDP. ATP + dGMP <=> ADP + dGDP (R02090, EC 2.7.4.8). Catalysed by guanylate kinase: gmk.
* CMP => Cytosine. CMP + H2O <=> Cytosine + D-Ribose 5-phosphate (R00510, EC 3.2.2.10). Catalysed by pyrimidine/purine-5'-nucleotide nucleosidase: ygdH.
* Cytosine => Uracil. Cytosine + H2O <=> Uracil + Ammonia (R00974, EC 3.5.4.1). Catalysed by cytosine/creatinine deaminase: unnamed protein product (KPR_0719), unnamed protein product (KPR_3077), codA (KPR_3946).
* Uracil => UMP. UMP + Diphosphate <=> Uracil + 5-Phospho-alpha-D-ribose 1-diphosphate (R00966, EC 2.4.2.9). Catalysed by uracil phosphoribosyltransferase: upp (KPR_1883).
* UMP => Uridine. UMP + H2O <=> Uridine + Orthophosphate (R00963, EC 3.1.3.5, 3.1.3.-). Catalysed by 5'-nucleotidase: nagD; 5'/3'-nucleotidase: surE; pyrimidine 5'-nucleotidase: yjjG (KPR_0908); 5'-nucleotidase / UDP-sugar diphosphatase: ushA.
* Uridine => UMP. ATP + Uridine <=> ADP + UMP (R00964, EC 2.7.1.48). Catalysed by uridine kinase: udk (KPR_1578).
* UMP => Uracil. UMP + H2O <=> Uracil + D-Ribose 5-phosphate (R12955, EC 3.2.2.10). Catalysed by pyrimidine/purine-5'-nucleotide nucleosidase: ygdH.
* Uridine => UMP. GTP + Uridine <=> GDP + UMP (R00968, EC 2.7.1.48). Catalysed by uridine kinase: udk.
* Uridine => Uracil. Uridine + H2O <=> Uracil + D-Ribose (R01080, EC 3.2.2.3, 3.2.2.8). Catalysed by pyrimidine-specific ribonucleoside hydrolase: rihA (KPR_2943); non-specific riboncleoside hydrolase: rihC (KPR_0958).
* Uridine <=> Uracil. Uridine + Orthophosphate <=> Uracil + alpha-D-Ribose 1-phosphate (R01876, EC 2.4.2.2, 2.4.2.3). Catalysed by uridine phosphorylase: udp (KPR_0277); purine/pyrimidine-nucleoside phosphorylase: unnamed protein product.
* CMP => Cytidine. CMP + H2O <=> Cytidine + Orthophosphate (R00511, EC 3.1.3.5, 3.1.3.-). Catalysed by 5'-nucleotidase: nagD; 5'/3'-nucleotidase: surE; pyrimidine 5'-nucleotidase: yjjG; 5'-nucleotidase / UDP-sugar diphosphatase: ushA.
* Cytidine => CMP. ATP + Cytidine <=> ADP + CMP (R00513, EC 2.7.1.48). Catalysed by uridine kinase: udk.
* CMP <=> CDP. ATP + CMP <=> ADP + CDP (R00512, EC 2.7.4.25). Catalysed by CMP/dCMP kinase: cmk (KPR_3641).
* Cytidine => CMP. GTP + Cytidine <=> GDP + CMP (R00517, EC 2.7.1.48). Catalysed by uridine kinase: udk.
* Cytidine => Uridine. Cytidine + H2O <=> Uridine + Ammonia (R01878, EC 3.5.4.5). Catalysed by cytidine deaminase: cdd (KPR_1509).
* Cytidine => Cytosine. Cytidine + H2O <=> Cytosine + D-Ribose (R02137, EC 3.2.2.8). Catalysed by pyrimidine-specific ribonucleoside hydrolase: rihA; non-specific riboncleoside hydrolase: rihC.
* Cytidine <=> Cytosine. Cytidine + Orthophosphate <=> Cytosine + alpha-D-Ribose 1-phosphate (R02296, EC 2.4.2.2). Catalysed by purine/pyrimidine-nucleoside phosphorylase: unnamed protein product.
* dCTP => dCMP. dCTP + H2O <=> dCMP + Diphosphate (R01668, EC 3.6.1.65). Catalysed by (d)CTP diphosphatase: unnamed protein product (KPR_2256).
* dUMP => dUDP. ATP + dUMP <=> ADP + dUDP (R02098, EC 2.7.4.9). Catalysed by dTMP kinase: tmk.
* dUMP => Deoxyuridine. dUMP + H2O <=> Deoxyuridine + Orthophosphate (R02102, EC 3.1.3.5, 3.1.3.89, 3.1.3.-). Catalysed by 5'-nucleotidase: nagD; 5'/3'-nucleotidase: surE; 5'-deoxynucleotidase: unnamed protein product; pyrimidine 5'-nucleotidase: yjjG; 5'-nucleotidase / UDP-sugar diphosphatase: ushA.
* Deoxyuridine => dUMP. ATP + Deoxyuridine <=> ADP + dUMP (R02099, EC 2.7.1.21). Catalysed by thymidine kinase: tdk (KPR_3119).
* dCMP => Deoxycytidine. dCMP + H2O <=> Deoxycytidine + Orthophosphate (R01664, EC 3.1.3.5, 3.1.3.89, 3.1.3.-). Catalysed by 5'-nucleotidase: nagD; 5'/3'-nucleotidase: surE; 5'-deoxynucleotidase: unnamed protein product; pyrimidine 5'-nucleotidase: yjjG; 5'-nucleotidase / UDP-sugar diphosphatase: ushA.
* dCMP <=> dCDP. ATP + dCMP <=> ADP + dCDP (R01665, EC 2.7.4.25). Catalysed by CMP/dCMP kinase: cmk.
* Deoxycytidine => Deoxyuridine. Deoxycytidine + H2O <=> Deoxyuridine + Ammonia (R02485, EC 3.5.4.5). Catalysed by cytidine deaminase: cdd.
* dCTP => dUTP. dCTP + H2O <=> dUTP + Ammonia (R02325, EC 3.5.4.13). Catalysed by dCTP deaminase: dcd (KPR_1579).
* dTMP => Thymidine. dTMP + H2O <=> Thymidine + Orthophosphate (R01569, EC 3.1.3.5, 3.1.3.89, 3.1.3.-). Catalysed by 5'-nucleotidase: nagD; 5'/3'-nucleotidase: surE; 5'-deoxynucleotidase: unnamed protein product; pyrimidine 5'-nucleotidase: yjjG; 5'-nucleotidase / UDP-sugar diphosphatase: ushA.
* Thymidine => dTMP. ATP + Thymidine <=> ADP + dTMP (R01567, EC 2.7.1.21). Catalysed by thymidine kinase: tdk.
* dTMP => Thymine. dTMP + H2O <=> Thymine + 2-Deoxy-D-ribose 1-phosphate (R12956, EC 3.2.2.10). Catalysed by pyrimidine/purine-5'-nucleotide nucleosidase: ygdH.
* Thymidine <=> Thymine. Thymidine + Orthophosphate <=> Thymine + 2-Deoxy-D-ribose 1-phosphate (R01570, EC 2.4.2.2, 2.4.2.4). Catalysed by thymidine phosphorylase: deoA (KPR_0916); purine/pyrimidine-nucleoside phosphorylase: unnamed protein product.
* dTTP => dTMP. dTTP + H2O <=> dTMP + Diphosphate (R11323, EC 3.6.1.9, 3.6.1.-). Catalysed by nucleoside triphosphate diphosphatase: mazG (KPR_4134); nucleoside triphosphate pyrophosphatase: yhdE (KPR_4842).
* Inosine <=> IMP. ATP + Inosine <=> ADP + IMP (R01131, EC 2.7.1.73). Catalysed by inosine kinase: unnamed protein product (KPR_4213).
* Adenosine <=> Adenine. Adenosine + Orthophosphate <=> Adenine + alpha-D-Ribose 1-phosphate (R01561, EC 2.4.2.1). Catalysed by purine-nucleoside phosphorylase: deoD; purine-nucleoside/S-methyl-5'-thioadenosine phosphorylase / adenosine deaminase: yfiH, unnamed protein product; purine/pyrimidine-nucleoside phosphorylase: unnamed protein product.
* Xanthine => Xanthosine 5'-phosphate. Xanthosine 5'-phosphate + Diphosphate <=> Xanthine + 5-Phospho-alpha-D-ribose 1-diphosphate (R02142, EC 2.4.2.22, 2.4.2.8). Catalysed by hypoxanthine phosphoribosyltransferase: hpt; xanthine phosphoribosyltransferase: gpt.
* Xanthosine 5'-phosphate => Xanthosine. Xanthosine 5'-phosphate + H2O <=> Xanthosine + Orthophosphate (R02719, EC 3.1.3.5). Catalysed by 5'-nucleotidase: nagD; 5'/3'-nucleotidase: surE; 5'-nucleotidase / UDP-sugar diphosphatase: ushA.
* Xanthosine <=> Xanthine. Xanthosine + Orthophosphate <=> Xanthine + alpha-D-Ribose 1-phosphate (R02297, EC 2.4.2.1). Catalysed by purine-nucleoside phosphorylase: deoD; purine/pyrimidine-nucleoside phosphorylase: unnamed protein product.
* ATP => AMP. ATP + H2O <=> AMP + Diphosphate (R00087, EC 3.6.1.9). Catalysed by nucleoside triphosphate diphosphatase: mazG.
* ATP => dATP. ATP + Formate <=> dATP + CO2 + H2O (R11634, EC 1.1.98.6). Catalysed by ribonucleoside-triphosphate reductase (formate): nrdD (KPR_0622).
* GTP => GMP. GTP + H2O <=> GMP + Diphosphate (R00426, EC 3.6.1.9). Catalysed by nucleoside triphosphate diphosphatase: mazG.
* GTP => dGTP. GTP + Formate <=> dGTP + CO2 + H2O (R11633, EC 1.1.98.6). Catalysed by ribonucleoside-triphosphate reductase (formate): nrdD.
* UTP => UMP. UTP + H2O <=> UMP + Diphosphate (R00662, EC 3.6.1.9, 3.6.1.-). Catalysed by nucleoside triphosphate diphosphatase: mazG; nucleoside triphosphate pyrophosphatase: yhdE; UTP pyrophosphatase: ygjP (KPR_4718).
* UTP => dUTP. UTP + Formate <=> dUTP + CO2 + H2O (R11635, EC 1.1.98.6). Catalysed by ribonucleoside-triphosphate reductase (formate): nrdD.
* CTP => CMP. CTP + H2O <=> CMP + Diphosphate (R00515, EC 3.6.1.65, 3.6.1.9, 3.6.1.-). Catalysed by nucleoside triphosphate diphosphatase: mazG; nucleoside triphosphate pyrophosphatase: yhdE; (d)CTP diphosphatase: unnamed protein product.
* CTP => dCTP. CTP + Formate <=> dCTP + CO2 + H2O (R11636, EC 1.1.98.6). Catalysed by ribonucleoside-triphosphate reductase (formate): nrdD.
* Guanosine <=> GMP. ATP + Guanosine <=> ADP + GMP (R01228, EC 2.7.1.73). Catalysed by inosine kinase: unnamed protein product.
* XTP => Xanthosine 5'-phosphate. XTP + H2O <=> Xanthosine 5'-phosphate + Diphosphate (R02720, EC 3.6.1.66). Catalysed by XTP/dITP diphosphohydrolase: rdgB (KPR_4658).
* dIDP <=> dITP. ATP + dIDP <=> ADP + dITP (R03530, EC 2.7.4.6). Catalysed by nucleoside-diphosphate kinase: ndk.
* dITP => 2'-Deoxyinosine 5'-phosphate. dITP + H2O <=> 2'-Deoxyinosine 5'-phosphate + Diphosphate (R03531, EC 3.6.1.66). Catalysed by XTP/dITP diphosphohydrolase: rdgB.
* 2'-Deoxyinosine 5'-phosphate => Deoxyinosine. 2'-Deoxyinosine 5'-phosphate + H2O <=> Deoxyinosine + Orthophosphate (R12958, EC 3.1.3.5, 3.1.3.89). Catalysed by 5'-nucleotidase: nagD; 5'/3'-nucleotidase: surE; 5'-deoxynucleotidase: unnamed protein product; 5'-nucleotidase / UDP-sugar diphosphatase: ushA.
* Deoxyinosine <=> Hypoxanthine. Deoxyinosine + Orthophosphate <=> Hypoxanthine + 2-Deoxy-D-ribose 1-phosphate (R02748, EC 2.4.2.1). Catalysed by purine-nucleoside phosphorylase: deoD.
* XTP => XDP. XTP + H2O <=> XDP + Orthophosphate (R12589, EC 3.6.1.73). Catalysed by inosine/xanthosine triphosphatase: unnamed protein product (KPR_0927).
* ITP => IDP. ITP + H2O <=> IDP + Orthophosphate (R00719, EC 3.6.1.73). Catalysed by inosine/xanthosine triphosphatase: unnamed protein product.
* IDP <=> ITP. ATP + IDP <=> ADP + ITP (R00722, EC 2.7.4.6). Catalysed by nucleoside-diphosphate kinase: ndk.
* dAMP <=> dADP. ATP + dAMP <=> ADP + dADP (R01547, EC 2.7.4.3). Catalysed by adenylate kinase: adk.
* dAMP => Deoxyadenosine. dAMP + H2O <=> Deoxyadenosine + Orthophosphate (R02088, EC 3.1.3.5, 3.1.3.89). Catalysed by 5'-nucleotidase: nagD; 5'/3'-nucleotidase: surE; 5'-deoxynucleotidase: unnamed protein product; 5'-nucleotidase / UDP-sugar diphosphatase: ushA.
* Deoxyadenosine => Deoxyinosine. Deoxyadenosine + H2O <=> Deoxyinosine + Ammonia (R02556, EC 3.5.4.4). Catalysed by adenosine deaminase: add.
* Deoxyadenosine <=> Adenine. Deoxyadenosine + Orthophosphate <=> Adenine + 2-Deoxy-D-ribose 1-phosphate (R02557, EC 2.4.2.1). Catalysed by purine-nucleoside phosphorylase: deoD.

Name of this pathway: Nucleotide metabolism - Klebsiella pneumoniae subsp. rhinoscleromatis SB3432
KEGG pathway kpr01232
Class: Pathway map

Modules complete in this genome:
* Adenine ribonucleotide biosynthesis, IMP => ADP,ATP (M00049)
* Guanine ribonucleotide biosynthesis, IMP => GDP,GTP (M00050)
* Pyrimidine ribonucleotide biosynthesis, UMP => UDP/UTP,CDP/CTP (M00052)
* Deoxyribonucleotide biosynthesis, ADP/GDP/CDP/UDP => dATP/dGTP/dCTP/dUTP (M00053)
* Pyrimidine deoxyribonucleotide biosynthesis, UDP => dTTP (M00938)
